Pathway: Glycolysis / Gluconeogenesis - Plantibacter sp. RU18
KEGG pathway plaa00010
Organism: Plantibacter sp. RU18
Projected from a reference pathway through KEGG orthologs, so not all of it need apply to this organism.
Only part of this genome's gene assignments is listed here.
Class: Metabolism > Carbohydrate metabolism

## Reactions
- D-Fructose 6-phosphate => D-Fructose 1,6-bisphosphate. ATP + D-Fructose 6-phosphate <=> ADP + D-Fructose 1,6-bisphosphate (R00756, EC 2.7.1.11). Catalysed by ATP-dependent phosphofructokinase / diphosphate-dependent phosphofructokinase: pfkA (ABMA10_09770).
- Phosphoenolpyruvate => Pyruvate. ATP + Pyruvate <=> ADP + Phosphoenolpyruvate (R00200, EC 2.7.1.40). Catalysed by pyruvate kinase: pyk (ABMA10_11630).
- Enzyme N6-(dihydrolipoyl)lysine <=> Enzyme N6-(lipoyl)lysine. Enzyme N6-(dihydrolipoyl)lysine + NAD+ <=> Enzyme N6-(lipoyl)lysine + NADH + H+ (R07618, EC 1.8.1.4). Catalysed by dihydrolipoyl dehydrogenase: lpdA (ABMA10_12145).
- D-Fructose 6-phosphate <=> D-Fructose 1,6-bisphosphate. Diphosphate + D-Fructose 6-phosphate <=> Orthophosphate + D-Fructose 1,6-bisphosphate (R00764, EC 2.7.1.90). Catalysed by ATP-dependent phosphofructokinase / diphosphate-dependent phosphofructokinase: pfkA.
- Acetate => Acetyl-CoA. ATP + Acetate + CoA <=> AMP + Diphosphate + Acetyl-CoA (R00235, EC 6.2.1.1). Catalysed by acetyl-CoA synthetase: acs (ABMA10_06245), acs (ABMA10_17305).
- D-Glucose 1-phosphate <=> alpha-D-Glucose 6-phosphate (R00959, EC 5.4.2.2). Catalysed by phosphoglucomutase: pgm (ABMA10_02220).
